One subsystem of output_orthofinder_from_IAI1 (PaulineGHG/aucomana), a genome-scale metabolic model of an organism or community that the file does not name: 4 reactions and 4 genes.

- UTP + H+ + N-acetyl-α-D-glucosamine 1-phosphate → UDP-N-acetyl-α-D-glucosamine + diphosphate in the cytosol. fused N-acetyl glucosamine-1-phosphate uridyltransferase; glucosamine-1-phosphate acetyl transferase, encoded by CP000802_1_3945.
- D-glucopyranose 6-phosphate ⇌ β-D-fructofuranose 6-phosphate in the cytosol. glucosephosphate isomerase, encoded by CP000802_1_4264.
- β-D-fructofuranose 6-phosphate + L-glutamine ⇌ L-glutamate + D-glucosamine 6-phosphate in the cytosol. L-glutamine:D-fructose-6-phosphate aminotransferase, encoded by CP000802_1_3944.
- D-glucosamine 6-phosphate ⇌ α-D-glucosamine 1-phosphate in the cytosol. phosphoglucosamine mutase, encoded by CP000802_1_3370.

Subsystem: UDP-N-acetyl-D-glucosamine biosynthesis I